A KEGG organism pathway
Organism: Enterobacter sp. JJBC (Prokaryotes > Bacteria > Enterobacteria > Enterobacter)
Projected from a reference pathway through KEGG orthologs, so not all of it need apply to this organism.
Only part of this genome's gene assignments is listed here.

Reaction sequence 1 (genes listed for only part of it):
(1) Pyruvate => (R)-2-Methylmalate. Reaction R07399.
(2) (R)-2-Methylmalate <=> 2-Methylmaleate. (R)-2-Methylmalate <=> 2-Methylmaleate + H2O (R03896, EC 4.2.1.35). Catalysed by 3-isopropylmalate/(R)-2-methylmalate dehydratase large subunit: leuC (RY075_04185); 3-isopropylmalate/(R)-2-methylmalate dehydratase small subunit: leuD (RY075_04180).
(3) 2-Methylmaleate <=> D-erythro-3-Methylmalate. 2-Methylmaleate + H2O <=> D-erythro-3-Methylmalate (R03898, EC 4.2.1.35). Catalysed by 3-isopropylmalate/(R)-2-methylmalate dehydratase large subunit: leuC; 3-isopropylmalate/(R)-2-methylmalate dehydratase small subunit: leuD.
(4) D-erythro-3-Methylmalate <=> 2-Oxobutanoate. 2-Oxobutanoate + CO2 + NADH + H+ <=> D-erythro-3-Methylmalate + NAD+ (R00994, EC 1.1.1.85). Catalysed by 3-isopropylmalate dehydrogenase: leuB (RY075_04190).

Further reactions:
* Pyruvate => (S)-2-Acetolactate. (S)-2-Acetolactate + CO2 <=> 2 Pyruvate (R00226, EC 2.2.1.6). Catalysed by acetolactate synthase I/III small subunit: ilvN (RY075_00185), ilvN (RY075_04210); acetolactate synthase II small subunit: ilvM (RY075_22400).
* Itaconate <=> Itaconyl-CoA. ATP + Itaconate + CoA <=> ADP + Orthophosphate + Itaconyl-CoA (R02404, EC 6.2.1.5). Catalysed by succinyl-CoA synthetase alpha subunit: sucD (RY075_06885); succinyl-CoA synthetase beta subunit: sucC (RY075_06880).

This pathway is C5-Branched dibasic acid metabolism - Enterobacter sp. JJBC.
KEGG pathway entj00660
Class: Metabolism > Carbohydrate metabolism
